Organism: Escherichia coli
Category: Metabolic

Description:
Phospholipids are membrane components in E. coli. The major phospholipids of E. coli are phosphatidylethanolamine, phosphatidylglycerol, and cardiolipin. All phospholipids contain sn-glycerol-3-phosphate esterified with fatty acids at the sn-1 and sn-2 positions. The reaction starts from a glycerone phosphate (dihydroxyacetone phosphate) produced in glycolysis. The glycerone phosphate is transformed into an sn-glycerol 3-phosphate (glycerol 3 phosphate) by NADPH-driven glycerol-3-phosphate dehydrogenase. sn-Glycerol 3-phosphate is transformed to a 1-acyl-sn-glycerol 3-phosphate (lysophosphatidic acid). This can be achieved by an sn-glycerol-3-phosphate acyltransferase that interacts either with a long-chain acyl-CoA or with an acyl-[acp]. The 1-acyl-sn-glycerol 3-phosphate is transformed into a 1,2-diacyl-sn-glycerol 3-phosphate (phosphatidic acid) through a 1-acylglycerol-3-phosphate O-acyltransferase. This compound is then converted into a CPD-diacylglycerol through a CTP phosphatidate cytididyltransferase. CPD-diacylglycerol can be transformed either into an L-1-phosphatidylserine or an L-1-phosphatidylglycerol-phosphate through a phosphatidylserine synthase or a phosphatidylglycerophosphate synthase, respectively. The L-1-phosphatidylserine transforms into L-1-phosphatidylethanolamine through a phosphatidylserine decarboxylase. On the other hand, L-1-phosphatidylglycerol-phosphate gets transformed into an L-1-phosphatidyl-glycerol through a phosphatidylglycerophosphatase. These 2 products combine to produce a cardiolipin and an ethanolamine. The L-1 phosphatidyl-glycerol can also interact with cardiolipin synthase resulting in a glycerol and a cardiolipin.

Proteins:
1-acyl-sn-glycerol-3-phosphate acyltransferase (plsC, P26647); Glycerol-3-phosphate dehydrogenase [NAD(P)+] (gpsA, P0A6S7); Phosphatidylglycerophosphatase A (pgpA, P18200); CDP-diacylglycerol--serine O-phosphatidyltransferase (pssA, P23830); Acyl carrier protein (acpP, P0A6A8); Glycerol-3-phosphate acyltransferase (plsB, P0A7A7); CDP-diacylglycerol--glycerol-3-phosphate 3-phosphatidyltransferase (pgsA, P0ABF8); cardiolipin synthase c (clsC, P75919); Phosphatidate cytidylyltransferase (cdsA, P0ABG1); Phosphatidylserine decarboxylase proenzyme (psd, P0A8K1); Phosphatidylglycerophosphatase B (pgpB, P0A924)

Metabolites:
CDP-DG(19:1(9Z)/18:1(9Z)); CL(17:0cycw7c/16:1(9Z)/14:0/16:1(9Z)); Carbon dioxide; Coenzyme A; Cytidine monophosphate; Cytidine triphosphate; DG(19:1(9Z)/18:1(9Z)/0:0); Dihydroxyacetone phosphate; Ethanolamine; Glycerol 3-phosphate; Hydrogen Ion; L-Serine; LPA(18:1(9Z)/0:0); NADP; NADPH; Octadecenoyl-CoA (N-C18:1CoA); PE(14:0/17:0cycw7c); PG(16:1(9Z)/16:1(9Z)); PGP(16:1(9Z)/16:1(9Z)); PGP(18:1(9Z)/18:1(9Z)); PS(14:0/17:0); PS(19:iso/18:1(9Z)); Phosphate; Pyrophosphate; Stearoyl-CoA; Water

Reactions and transport:
1. Dihydroxyacetone phosphate + Hydrogen Ion + NADPH => NADP + Glycerol 3-phosphate; catalysed by glycerol-3-phosphate dehydrogenase (aerobic) (gpsA); EC 1.1.1.94
2. Acyl carrier protein (acpP) + Glycerol 3-phosphate => Acyl carrier protein (acpP) + LPA(18:1(9Z)/0:0); catalysed by Glycerol-3-phosphate acyltransferase (plsB)
3. LPA(18:1(9Z)/0:0) + Stearoyl-CoA => Coenzyme A + DG(19:1(9Z)/18:1(9Z)/0:0); catalysed by 1-acyl-sn-glycerol-3-phosphate acyltransferase (plsC)
4. Cytidine triphosphate + Hydrogen Ion + DG(19:1(9Z)/18:1(9Z)/0:0) => CDP-DG(19:1(9Z)/18:1(9Z)) + Pyrophosphate; catalysed by Phosphatidate cytidylyltransferase (cdsA)
5. CDP-DG(19:1(9Z)/18:1(9Z)) + Glycerol 3-phosphate => Cytidine monophosphate + Hydrogen Ion + PGP(18:1(9Z)/18:1(9Z)); catalysed by CDP-diacylglycerol--glycerol-3-phosphate 3-phosphatidyltransferase (pgsA)
6. CDP-DG(19:1(9Z)/18:1(9Z)) + L-Serine => Cytidine monophosphate + Hydrogen Ion + PS(19:iso/18:1(9Z)); catalysed by CDP-diacylglycerol--serine O-phosphatidyltransferase (pssA)
7. Acyl carrier protein (acpP) + LPA(18:1(9Z)/0:0) => Acyl carrier protein (acpP) + DG(19:1(9Z)/18:1(9Z)/0:0); catalysed by 1-acyl-sn-glycerol-3-phosphate acyltransferase (plsC)
8. Octadecenoyl-CoA (N-C18:1CoA) + Glycerol 3-phosphate => Coenzyme A + LPA(18:1(9Z)/0:0); catalysed by Glycerol-3-phosphate acyltransferase (plsB)
9. PS(14:0/17:0) + Hydrogen Ion => PE(14:0/17:0cycw7c) + Carbon dioxide; catalysed by Phosphatidylserine decarboxylase proenzyme (psd)
10. PGP(16:1(9Z)/16:1(9Z)) + Water => PG(16:1(9Z)/16:1(9Z)) + Phosphate; catalysed by phosphatidylglycerophosphatase (pgpB, pgpA)
11. PE(14:0/17:0cycw7c) + PG(16:1(9Z)/16:1(9Z)) => CL(17:0cycw7c/16:1(9Z)/14:0/16:1(9Z)) + Ethanolamine; catalysed by cardiolipin synthase c (clsC)

Linked pathways:
glycolysis and pyruvate dehydrogenase (SMP00807)

References:
PMID 26443744

Pathway: Phospholipid Biosynthesis CL(17:0cycw7/16:1(9Z)/14:0/16:1(9Z)) (SMP0001708, PW001693)